Steroid biosynthesis in Mycobacterium indicus pranii MTCC 9506
Subsystem of Path2Models BMID000000142069, a genome-scale metabolic model of Mycobacterium indicus pranii MTCC 9506. It holds 2 reactions and 1 gene.
The model assigns no subsystems; reactions are grouped by the KEGG pathway of their KEGG reaction, so a group may be only a fragment of its pathway. Arrows are two-way because the pipeline did not curate directions.

1. sterol,NADPH:oxygen oxidoreductase (14-methyl cleaving), EC 1.14.13.70
   4 H2O + formate + 3 NADP(+) + 4α-methyl-5α-ergosta-8,14,24(28)-trien-3β-ol <=> 2 H(+) + obtusifoliol + 3 dioxygen + 3 NADPH  (intracellular)
   Genes: MIP_01081

2. Lanosterol,NADPH:oxygen oxidoreductase (14-methyl cleaving), EC 1.14.13.70
   2 H(+) + 3 dioxygen + lanosterol + 3 NADPH <=> 4,4-dimethyl-5alpha-cholesta-8,14,24-trien-3beta-ol + 4 H2O + formate + 3 NADP(+)  (intracellular)
   Genes: MIP_01081